ArabidopsisCoreModel (emilpaulitz/PCM): SLIME pseudo reaction (part 1 of 2)
Organism: an organism or community that the file does not name
210 reactions.

1. SLIME reaction
   [FA0101] FA 16:0 [outerChloroplastEnvelopeMembrane] => FA 16:0 chain [chloroplast] + fatty acid backbone [chloroplast]

2. SLIME reaction [lipid pseudoreaction - chain]
   FA 16:0 chain + FA 18:0 chain + FA 18:1(9Z) chain + FA 18:2(9Z,12Z) chain + FA 16:1(7Z) chain + FA 16:2(7Z,10Z) chain + FA 16:3(7Z,10Z,13Z) chain + FA 18:3(9Z,12Z,15Z) chain + Chlorophyll-a chain + Phytyl chain + Chlorophyll-b chain => Lipid chain  (chloroplast)

3. SLIME reaction [merge]
   Lipid backbone + Lipid chain => Lipid  (chloroplast)

4. SLIME reaction [lipid pseudoreaction - backbone]
   fatty acid backbone + LPA backbone + MGDG backbone + DGDG backbone + DG backbone + PA backbone + PG backbone + CDP-DG C34 backbone + PGP backbone + PC backbone + SQDG backbone + MGMG backbone + TG backbone + Chlorophyll backbone => Lipid backbone  (chloroplast)

5. SLIME reaction
   [FA0101] FA 18:0 [outerChloroplastEnvelopeMembrane] => fatty acid backbone [chloroplast] + FA 18:0 chain [chloroplast]

6. SLIME reaction
   [FA0101] FA 18:1(9Z) [outerChloroplastEnvelopeMembrane] => fatty acid backbone [chloroplast] + FA 18:1(9Z) chain [chloroplast]

7. SLIME reaction
   [GL0201] DG(16:0/16:0) [chloroplastMembrane] => 2 FA 16:0 chain [chloroplast] + DG backbone [chloroplast]

8. SLIME reaction
   DG backbone + DG backbone + DG backbone => DG backbone  (chloroplast)

9. SLIME reaction
   [GL0201] DG(18:1(9Z)/16:0), prokaryotic [chloroplastMembrane] => FA 16:0 chain [chloroplast] + FA 18:1(9Z) chain [chloroplast] + DG backbone [chloroplast]

10. SLIME reaction
   [GP1005] LPA(16:0/0:0) [chloroplastMembrane] => FA 16:0 chain [chloroplast] + LPA backbone [chloroplast]

11. SLIME reaction
   [GP1005] LPA(18:1(9Z)/0:0), prokaryotic [chloroplastMembrane] => FA 18:1(9Z) chain [chloroplast] + LPA backbone [chloroplast]

12. SLIME reaction
   [GP1001] PA(16:0/16:0) [chloroplastMembrane] => 2 FA 16:0 chain [chloroplast] + PA backbone [chloroplast]

13. SLIME reaction
   PA backbone + PA backbone + PA backbone => PA backbone  (chloroplast)

14. SLIME reaction
   [GP1001] PA(18:1(9Z)/16:0), prokaryotic [chloroplastMembrane] => FA 16:0 chain [chloroplast] + FA 18:1(9Z) chain [chloroplast] + PA backbone [chloroplast]

15. SLIME reaction
   [GP0101] PC(16:0/18:2(9Z,12Z)) [outerChloroplastEnvelopeMembrane] => FA 16:0 chain [chloroplast] + FA 18:2(9Z,12Z) chain [chloroplast] + PC backbone [chloroplast]

16. SLIME reaction
   PC backbone + PC backbone => PC backbone  (chloroplast)

17. SLIME reaction
   [GP0101] PC(18:1(9Z)_18:2(9Z,12Z)) [outerChloroplastEnvelopeMembrane] => FA 18:1(9Z) chain [chloroplast] + FA 18:2(9Z,12Z) chain [chloroplast] + PC backbone [chloroplast]

18. SLIME reaction
   [GP0101] PC(18:2(9Z,12Z)/18:2(9Z,12Z)) [outerChloroplastEnvelopeMembrane] => 2 FA 18:2(9Z,12Z) chain [chloroplast] + PC backbone [chloroplast]

19. SLIME reaction
   [GP1001] PA(16:0/18:2(9Z,12Z)), eukaryotic [chloroplastMembrane] => FA 16:0 chain [chloroplast] + PA backbone [chloroplast] + FA 18:2(9Z,12Z) chain [chloroplast]

20. SLIME reaction
   [GP1001] PA(18:1(9Z)_18:2(9Z,12Z)) [chloroplastMembrane] => FA 18:1(9Z) chain [chloroplast] + FA 18:2(9Z,12Z) chain [chloroplast] + PA backbone [chloroplast]

21. SLIME reaction
   [GP1001] PA(18:2(9Z,12Z)/18:2(9Z,12Z)) [chloroplastMembrane] => 2 FA 18:2(9Z,12Z) chain [chloroplast] + PA backbone [chloroplast]

22. SLIME reaction
   [GL0201] DG(16:0/18:2(9Z,12Z)), eukaryotic [chloroplastMembrane] => FA 16:0 chain [chloroplast] + DG backbone [chloroplast] + FA 18:2(9Z,12Z) chain [chloroplast]

23. SLIME reaction
   [GL0201] DG(18:1(9Z)_18:2(9Z,12Z)) [chloroplastMembrane] => FA 18:1(9Z) chain [chloroplast] + FA 18:2(9Z,12Z) chain [chloroplast] + DG backbone [chloroplast]

24. SLIME reaction
   [GL0201] DG(18:2(9Z,12Z)/18:2(9Z,12Z)) [chloroplastMembrane] => 2 FA 18:2(9Z,12Z) chain [chloroplast] + DG backbone [chloroplast]

25. SLIME reaction
   [GL0501] MGDG(16:0/16:0) [chloroplastMembrane] => 2 FA 16:0 chain [chloroplast] + MGDG C32 backbone [chloroplast]

26. SLIME reaction
   MGDG C32 backbone + MGDG C34 backbone + MGDG C36 backbone => MGDG backbone  (chloroplast)

27. SLIME reaction
   [GL0501] MGDG(16:0/16:1(7Z)) [chloroplastMembrane] => FA 16:0 chain [chloroplast] + MGDG C32 backbone [chloroplast] + FA 16:1(7Z) chain [chloroplast]

28. SLIME reaction
   [GL0501] MGDG(16:1(7Z)/16:1(7Z)) [chloroplastMembrane] => MGDG C32 backbone [chloroplast] + 2 FA 16:1(7Z) chain [chloroplast]

29. SLIME reaction
   [GL0501] MGDG(16:0/16:2(7Z,10Z)) [chloroplastMembrane] => FA 16:0 chain [chloroplast] + MGDG C32 backbone [chloroplast] + FA 16:2(7Z,10Z) chain [chloroplast]

30. SLIME reaction
   [GL0501] MGDG(16:1(7Z)/16:2(7Z,10Z)) [chloroplastMembrane] => MGDG C32 backbone [chloroplast] + FA 16:1(7Z) chain [chloroplast] + FA 16:2(7Z,10Z) chain [chloroplast]

31. SLIME reaction
   [GL0501] MGDG(16:0/16:3(7Z,10Z,13Z)) [chloroplastMembrane] => FA 16:0 chain [chloroplast] + MGDG C32 backbone [chloroplast] + FA 16:3(7Z,10Z,13Z) chain [chloroplast]

32. SLIME reaction
   [GL0501] MGDG(16:2(7Z,10Z)/16:2(7Z,10Z)) [chloroplastMembrane] => MGDG C32 backbone [chloroplast] + 2 FA 16:2(7Z,10Z) chain [chloroplast]

33. SLIME reaction
   [GL0501] MGDG(16:2(7Z,10Z)/16:3(7Z,10Z,13Z)) [chloroplastMembrane] => MGDG C32 backbone [chloroplast] + FA 16:2(7Z,10Z) chain [chloroplast] + FA 16:3(7Z,10Z,13Z) chain [chloroplast]

34. SLIME reaction
   [GL0501] MGDG(18:1(9Z)/16:0), prokaryotic [chloroplastMembrane] => FA 16:0 chain [chloroplast] + FA 18:1(9Z) chain [chloroplast] + MGDG C34 backbone [chloroplast]

35. SLIME reaction
   [GL0501] MGDG(18:1(9Z)/16:1(7Z)), prokaryotic [chloroplastMembrane] => FA 18:1(9Z) chain [chloroplast] + FA 16:1(7Z) chain [chloroplast] + MGDG C34 backbone [chloroplast]

36. SLIME reaction
   [GL0501] MGDG(18:0/16:2(7Z,10Z)), prokaryotic [chloroplastMembrane] => FA 18:0 chain [chloroplast] + FA 16:2(7Z,10Z) chain [chloroplast] + MGDG C34 backbone [chloroplast]

37. SLIME reaction
   [GL0501] MGDG(18:2(9Z,12Z)/16:1(7Z)), prokaryotic [chloroplastMembrane] => FA 18:2(9Z,12Z) chain [chloroplast] + FA 16:1(7Z) chain [chloroplast] + MGDG C34 backbone [chloroplast]

38. SLIME reaction
   [GL0501] MGDG(18:1(9Z)/16:2(7Z,10Z)), prokaryotic [chloroplastMembrane] => FA 18:1(9Z) chain [chloroplast] + FA 16:2(7Z,10Z) chain [chloroplast] + MGDG C34 backbone [chloroplast]

39. SLIME reaction
   [GL0501] MGDG(18:0/16:3(7Z,10Z,13Z)), prokaryotic [chloroplastMembrane] => FA 18:0 chain [chloroplast] + FA 16:3(7Z,10Z,13Z) chain [chloroplast] + MGDG C34 backbone [chloroplast]

40. SLIME reaction
   [GL0501] MGDG(18:2(9Z,12Z)/16:2(7Z,10Z)), prokaryotic [chloroplastMembrane] => FA 18:2(9Z,12Z) chain [chloroplast] + FA 16:2(7Z,10Z) chain [chloroplast] + MGDG C34 backbone [chloroplast]

41. SLIME reaction
   [GL0501] MGDG(18:1(9Z)/16:3(7Z,10Z,13Z)), prokaryotic [chloroplastMembrane] => FA 18:1(9Z) chain [chloroplast] + FA 16:3(7Z,10Z,13Z) chain [chloroplast] + MGDG C34 backbone [chloroplast]

42. SLIME reaction
   [GL0501] MGDG(18:2(9Z,12Z)/16:3(7Z,10Z,13Z)), prokaryotic [chloroplastMembrane] => FA 18:2(9Z,12Z) chain [chloroplast] + FA 16:3(7Z,10Z,13Z) chain [chloroplast] + MGDG C34 backbone [chloroplast]

43. SLIME reaction
   [GL0501] MGDG(18:3(9Z,12Z,15Z)/16:2(7Z,10Z)), prokaryotic [chloroplastMembrane] => FA 16:2(7Z,10Z) chain [chloroplast] + MGDG C34 backbone [chloroplast] + FA 18:3(9Z,12Z,15Z) chain [chloroplast]

44. SLIME reaction
   [GL0501] MGDG(18:3(9Z,12Z,15Z)/16:3(7Z,10Z,13Z)), prokaryotic [chloroplastMembrane] => FA 16:3(7Z,10Z,13Z) chain [chloroplast] + MGDG C34 backbone [chloroplast] + FA 18:3(9Z,12Z,15Z) chain [chloroplast]

45. SLIME reaction
   [GL0501] MGDG(18:0/18:2(9Z,12Z)) [chloroplastMembrane] => FA 18:0 chain [chloroplast] + FA 18:2(9Z,12Z) chain [chloroplast] + MGDG C36 backbone [chloroplast]

46. SLIME reaction
   [GL0501] MGDG(18:0/18:3(9Z,12Z,15Z)) [chloroplastMembrane] => FA 18:0 chain [chloroplast] + FA 18:3(9Z,12Z,15Z) chain [chloroplast] + MGDG C36 backbone [chloroplast]

47. SLIME reaction
   [GL0501] MGDG(18:1(9Z)/18:2(9Z,12Z)) [chloroplastMembrane] => FA 18:1(9Z) chain [chloroplast] + FA 18:2(9Z,12Z) chain [chloroplast] + MGDG C36 backbone [chloroplast]

48. SLIME reaction
   [GL0501] MGDG(18:1(9Z)/18:3(9Z,12Z,15Z)) [chloroplastMembrane] => FA 18:1(9Z) chain [chloroplast] + FA 18:3(9Z,12Z,15Z) chain [chloroplast] + MGDG C36 backbone [chloroplast]

49. SLIME reaction
   [GL0501] MGDG(18:2(9Z,12Z)/18:2(9Z,12Z)) [chloroplastMembrane] => 2 FA 18:2(9Z,12Z) chain [chloroplast] + MGDG C36 backbone [chloroplast]

50. SLIME reaction
   [GL0501] MGDG(18:2(9Z,12Z)_18:3(9Z,12Z,15Z)) [chloroplastMembrane] => FA 18:2(9Z,12Z) chain [chloroplast] + FA 18:3(9Z,12Z,15Z) chain [chloroplast] + MGDG C36 backbone [chloroplast]

51. SLIME reaction
   [GL0501] MGDG(18:3(9Z,12Z,15Z)/18:3(9Z,12Z,15Z)) [chloroplastMembrane] => 2 FA 18:3(9Z,12Z,15Z) chain [chloroplast] + MGDG C36 backbone [chloroplast]

52. SLIME reaction
   [GL0501] MGDG(16:0/18:2(9Z,12Z)), eukaryotic [chloroplastMembrane] => FA 16:0 chain [chloroplast] + FA 18:2(9Z,12Z) chain [chloroplast] + MGDG C34 backbone [chloroplast]

53. SLIME reaction
   [GL0501] MGDG(16:0/18:3(9Z,12Z,15Z)), eukaryotic [chloroplastMembrane] => FA 16:0 chain [chloroplast] + MGDG C34 backbone [chloroplast] + FA 18:3(9Z,12Z,15Z) chain [chloroplast]

54. SLIME reaction
   [GL0501] DGDG(16:0/16:0) [chloroplastMembrane] => 2 FA 16:0 chain [chloroplast] + DGDG C32 backbone [chloroplast]

55. SLIME reaction
   DGDG C32 backbone + DGDG C36 backbone + DGDG C34 backbone => DGDG backbone  (chloroplast)

56. SLIME reaction
   [GL0501] DGDG(16:0_16:1(7Z)) [chloroplastMembrane] => FA 16:0 chain [chloroplast] + FA 16:1(7Z) chain [chloroplast] + DGDG C32 backbone [chloroplast]

57. SLIME reaction
   [GL0501] DGDG(16:1(7Z)/16:1(7Z)) [chloroplastMembrane] => 2 FA 16:1(7Z) chain [chloroplast] + DGDG C32 backbone [chloroplast]

58. SLIME reaction
   [GL0501] DGDG(16:1(7Z)_16:2(7Z,10Z)) [chloroplastMembrane] => FA 16:1(7Z) chain [chloroplast] + FA 16:2(7Z,10Z) chain [chloroplast] + DGDG C32 backbone [chloroplast]

59. SLIME reaction
   [GL0501] DGDG(16:2(7Z,10Z)/16:2(7Z,10Z)) [chloroplastMembrane] => 2 FA 16:2(7Z,10Z) chain [chloroplast] + DGDG C32 backbone [chloroplast]

60. SLIME reaction
   [GL0501] DGDG(16:2(7Z,10Z)/16:3(7Z,10Z,13Z)) [chloroplastMembrane] => FA 16:2(7Z,10Z) chain [chloroplast] + FA 16:3(7Z,10Z,13Z) chain [chloroplast] + DGDG C32 backbone [chloroplast]

61. SLIME reaction
   [GL0501] DGDG(18:1(9Z)_18:2(9Z,12Z)) [chloroplastMembrane] => FA 18:1(9Z) chain [chloroplast] + FA 18:2(9Z,12Z) chain [chloroplast] + DGDG C36 backbone [chloroplast]

62. SLIME reaction
   [GL0501] DGDG(18:2(9Z,12Z)/18:2(9Z,12Z)) [chloroplastMembrane] => 2 FA 18:2(9Z,12Z) chain [chloroplast] + DGDG C36 backbone [chloroplast]

63. SLIME reaction
   [GL0501] DGDG(18:2(9Z,12Z)_18:3(9Z,12Z,15Z)) [chloroplastMembrane] => FA 18:2(9Z,12Z) chain [chloroplast] + FA 18:3(9Z,12Z,15Z) chain [chloroplast] + DGDG C36 backbone [chloroplast]

64. SLIME reaction
   [GL0501] DGDG(18:3(9Z,12Z,15Z)/18:3(9Z,12Z,15Z)) [chloroplastMembrane] => 2 FA 18:3(9Z,12Z,15Z) chain [chloroplast] + DGDG C36 backbone [chloroplast]

65. SLIME reaction
   [GL0501] DGDG(16:0/18:2(9Z,12Z)), eukaryotic [chloroplastMembrane] => FA 16:0 chain [chloroplast] + FA 18:2(9Z,12Z) chain [chloroplast] + DGDG C34 backbone [chloroplast]

66. SLIME reaction
   [GL0501] DGDG(16:0/18:3(9Z,12Z,15Z)), eukaryotic [chloroplastMembrane] => FA 16:0 chain [chloroplast] + FA 18:3(9Z,12Z,15Z) chain [chloroplast] + DGDG C34 backbone [chloroplast]

67. SLIME reaction
   [GL0501] DGDG(18:1(9Z)/16:0), prokaryotic [chloroplastMembrane] => FA 16:0 chain [chloroplast] + FA 18:1(9Z) chain [chloroplast] + DGDG C34 backbone [chloroplast]

68. SLIME reaction
   [GL0501] DGDG(18:1(9Z)/16:1(7Z)), prokaryotic [chloroplastMembrane] => FA 18:1(9Z) chain [chloroplast] + FA 16:1(7Z) chain [chloroplast] + DGDG C34 backbone [chloroplast]

69. SLIME reaction
   [GL0501] DGDG(18:2(9Z,12Z)/16:0), prokaryotic [chloroplastMembrane] => FA 16:0 chain [chloroplast] + FA 18:2(9Z,12Z) chain [chloroplast] + DGDG C34 backbone [chloroplast]

70. SLIME reaction
   [GL0501] DGDG(18:2(9Z,12Z)/16:1(7Z)), prokaryotic [chloroplastMembrane] => FA 18:2(9Z,12Z) chain [chloroplast] + FA 16:1(7Z) chain [chloroplast] + DGDG C34 backbone [chloroplast]

71. SLIME reaction
   [GL0501] DGDG(18:1(9Z)/16:2(7Z,10Z)), prokaryotic [chloroplastMembrane] => FA 18:1(9Z) chain [chloroplast] + FA 16:2(7Z,10Z) chain [chloroplast] + DGDG C34 backbone [chloroplast]

72. SLIME reaction
   [GL0501] DGDG(18:3(9Z,12Z,15Z)/16:0), prokaryotic [chloroplastMembrane] => FA 16:0 chain [chloroplast] + FA 18:3(9Z,12Z,15Z) chain [chloroplast] + DGDG C34 backbone [chloroplast]

73. SLIME reaction
   [GL0501] DGDG(18:2(9Z,12Z)/16:2(7Z,10Z)), prokaryotic [chloroplastMembrane] => FA 18:2(9Z,12Z) chain [chloroplast] + FA 16:2(7Z,10Z) chain [chloroplast] + DGDG C34 backbone [chloroplast]

74. SLIME reaction
   [GL0501] DGDG(18:2(9Z,12Z)/16:3(7Z,10Z,13Z)), prokaryotic [chloroplastMembrane] => FA 18:2(9Z,12Z) chain [chloroplast] + FA 16:3(7Z,10Z,13Z) chain [chloroplast] + DGDG C34 backbone [chloroplast]

75. SLIME reaction
   [GL0501] DGDG(18:3(9Z,12Z,15Z)/16:2(7Z,10Z)), prokaryotic [chloroplastMembrane] => FA 16:2(7Z,10Z) chain [chloroplast] + FA 18:3(9Z,12Z,15Z) chain [chloroplast] + DGDG C34 backbone [chloroplast]

76. SLIME reaction
   [GL0501] DGDG(18:3(9Z,12Z,15Z)/16:3(7Z,10Z,13Z)), prokaryotic [chloroplastMembrane] => FA 16:3(7Z,10Z,13Z) chain [chloroplast] + FA 18:3(9Z,12Z,15Z) chain [chloroplast] + DGDG C34 backbone [chloroplast]

77. SLIME reaction
   [GP0401] PG(18:1(9Z)/16:0), prokaryotic [chloroplastMembrane] => FA 16:0 chain [chloroplast] + FA 18:1(9Z) chain [chloroplast] + PG backbone [chloroplast]

78. SLIME reaction
   [GP0401] PG(18:1(9Z)/16:1(3E)), prokaryotic [chloroplastMembrane] => FA 18:1(9Z) chain [chloroplast] + FA 16:1(7Z) chain [chloroplast] + PG backbone [chloroplast]

79. SLIME reaction
   [GP0401] PG(18:2(9Z,12Z)/16:1(3E)), prokaryotic [chloroplastMembrane] => FA 18:2(9Z,12Z) chain [chloroplast] + FA 16:1(7Z) chain [chloroplast] + PG backbone [chloroplast]

80. SLIME reaction
   [GP0401] PG(18:3(9Z,12Z,15Z)/16:1(3E)), prokaryotic [chloroplastMembrane] => FA 16:1(7Z) chain [chloroplast] + FA 18:3(9Z,12Z,15Z) chain [chloroplast] + PG backbone [chloroplast]

81. SLIME reaction
   [GP0501] PGP(18:1(9Z)/16:0), prokaryotic [chloroplastMembrane] => FA 16:0 chain [chloroplast] + FA 18:1(9Z) chain [chloroplast] + PGP backbone [chloroplast]

82. SLIME reaction
   [GP1301] CDP-DG(18:1(9Z)/16:0), prokaryotic [chloroplastMembrane] => FA 16:0 chain [chloroplast] + FA 18:1(9Z) chain [chloroplast] + CDP-DG C34 backbone [chloroplast]

83. SLIME reaction
   [GL0501] SQDG(16:0/18:2(9Z,12Z)), eukaryotic [chloroplastMembrane] => FA 16:0 chain [chloroplast] + FA 18:2(9Z,12Z) chain [chloroplast] + SQDG backbone [chloroplast]

84. SLIME reaction
   [GL0501] SQDG(16:0/18:3(9Z,12Z,15Z)), eukaryotic [chloroplastMembrane] => FA 16:0 chain [chloroplast] + FA 18:3(9Z,12Z,15Z) chain [chloroplast] + SQDG backbone [chloroplast]

85. SLIME reaction
   [GL0501] SQDG(18:1(9Z)/16:0), prokaryotic [chloroplastMembrane] => FA 16:0 chain [chloroplast] + FA 18:1(9Z) chain [chloroplast] + SQDG backbone [chloroplast]

86. SLIME reaction
   [GL0501] SQDG(18:2(9Z,12Z)/16:0), prokaryotic [chloroplastMembrane] => FA 16:0 chain [chloroplast] + FA 18:2(9Z,12Z) chain [chloroplast] + SQDG backbone [chloroplast]

87. SLIME reaction
   [GL0501] SQDG(18:3(9Z,12Z,15Z)/16:0), prokaryotic [chloroplastMembrane] => FA 16:0 chain [chloroplast] + FA 18:3(9Z,12Z,15Z) chain [chloroplast] + SQDG backbone [chloroplast]

88. SLIME reaction
   [GL0401] MGMG(0:0/16:2(7Z,10Z)) => FA 16:2(7Z,10Z) chain + MGMG backbone  (chloroplast)

89. SLIME reaction
   [GL0401] MGMG(0:0/16:3(7Z,10Z,13Z)) => FA 16:3(7Z,10Z,13Z) chain + MGMG backbone  (chloroplast)

90. SLIME reaction
   [GL0401] MGMG(0:0/18:2(9Z,12Z)) => FA 18:2(9Z,12Z) chain + MGMG backbone  (chloroplast)

91. SLIME reaction
   [GL0401] MGMG(0:0/18:3(9Z,12Z,15Z)) => FA 18:3(9Z,12Z,15Z) chain + MGMG backbone  (chloroplast)

92. SLIME reaction
   [GL0201] DG(16:1(7Z)_16:0) [chloroplastMembrane] => FA 16:0 chain [chloroplast] + DG backbone [chloroplast] + FA 16:1(7Z) chain [chloroplast]

93. SLIME reaction
   [GL0201] DG(16:1(7Z)/16:1(7Z)) [chloroplastMembrane] => DG backbone [chloroplast] + 2 FA 16:1(7Z) chain [chloroplast]

94. SLIME reaction
   [GL0201] DG(16:1(7Z)_16:2(7Z,10Z)) [chloroplastMembrane] => DG backbone [chloroplast] + FA 16:1(7Z) chain [chloroplast] + FA 16:2(7Z,10Z) chain [chloroplast]

95. SLIME reaction
   [GL0201] DG(16:2(7Z,10Z)/16:2(7Z,10Z)) [chloroplastMembrane] => DG backbone [chloroplast] + 2 FA 16:2(7Z,10Z) chain [chloroplast]

96. SLIME reaction
   [GL0201] DG(16:2(7Z,10Z)/16:3(7Z,10Z,13Z)) [chloroplastMembrane] => DG backbone [chloroplast] + FA 16:2(7Z,10Z) chain [chloroplast] + FA 16:3(7Z,10Z,13Z) chain [chloroplast]

97. SLIME reaction
   [GL0201] DG(18:2(9Z,12Z)_18:3(9Z,12Z,15Z)) [chloroplastMembrane] => FA 18:2(9Z,12Z) chain [chloroplast] + DG backbone [chloroplast] + FA 18:3(9Z,12Z,15Z) chain [chloroplast]

98. SLIME reaction
   [GL0201] DG(18:3(9Z,12Z,15Z)/18:3(9Z,12Z,15Z)) [chloroplastMembrane] => DG backbone [chloroplast] + 2 FA 18:3(9Z,12Z,15Z) chain [chloroplast]

99. SLIME reaction
   [GL0201] DG(16:0/18:3(9Z,12Z,15Z)), eukaryotic [chloroplastMembrane] => FA 16:0 chain [chloroplast] + DG backbone [chloroplast] + FA 18:3(9Z,12Z,15Z) chain [chloroplast]

100. SLIME reaction
   [GL0201] DG(18:1(9Z)/16:1(7Z)), prokaryotic [chloroplastMembrane] => FA 18:1(9Z) chain [chloroplast] + DG backbone [chloroplast] + FA 16:1(7Z) chain [chloroplast]

101. SLIME reaction
   [GL0201] DG(18:1(9Z)/16:2(7Z,10Z)), prokaryotic [chloroplastMembrane] => FA 18:1(9Z) chain [chloroplast] + DG backbone [chloroplast] + FA 16:2(7Z,10Z) chain [chloroplast]

102. SLIME reaction
   [GL0201] DG(18:2(9Z,12Z)/16:1(7Z)), prokaryotic [chloroplastMembrane] => DG backbone [chloroplast] + FA 18:2(9Z,12Z) chain [chloroplast] + FA 16:1(7Z) chain [chloroplast]

103. SLIME reaction
   [GL0201] DG(18:2(9Z,12Z)/16:2(7Z,10Z)), prokaryotic [chloroplastMembrane] => DG backbone [chloroplast] + FA 18:2(9Z,12Z) chain [chloroplast] + FA 16:2(7Z,10Z) chain [chloroplast]

104. SLIME reaction
   [GL0201] DG(18:2(9Z,12Z)/16:3(7Z,10Z,13Z)), prokaryotic [chloroplastMembrane] => DG backbone [chloroplast] + FA 18:2(9Z,12Z) chain [chloroplast] + FA 16:3(7Z,10Z,13Z) chain [chloroplast]

105. SLIME reaction
   [GL0201] DG(18:3(9Z,12Z,15Z)/16:2(7Z,10Z)), prokaryotic [chloroplastMembrane] => DG backbone [chloroplast] + FA 16:2(7Z,10Z) chain [chloroplast] + FA 18:3(9Z,12Z,15Z) chain [chloroplast]

106. SLIME reaction
   [GL0201] DG(18:3(9Z,12Z,15Z)/16:3(7Z,10Z,13Z)), prokaryotic [chloroplastMembrane] => DG backbone [chloroplast] + FA 16:3(7Z,10Z,13Z) chain [chloroplast] + FA 18:3(9Z,12Z,15Z) chain [chloroplast]

107. SLIME reaction
   [GL0301] TG(16:0/16:0/16:0) [plastoglobuli] => 3 FA 16:0 chain [chloroplast] + TG backbone [chloroplast]

108. SLIME reaction
   TG backbone + TG backbone + TG backbone + TG backbone => TG backbone  (chloroplast)

109. SLIME reaction
   [GL0301] TG(16:0_16:0_16:1(7Z)) [plastoglobuli] => 2 FA 16:0 chain [chloroplast] + FA 16:1(7Z) chain [chloroplast] + TG backbone [chloroplast]

110. SLIME reaction
   [GL0301] TG(16:0_16:1(7Z)_16:1(7Z)) [plastoglobuli] => FA 16:0 chain [chloroplast] + 2 FA 16:1(7Z) chain [chloroplast] + TG backbone [chloroplast]

111. SLIME reaction
   [GL0301] TG(16:0/16:0/16:2(7Z,10Z)) [plastoglobuli] => 2 FA 16:0 chain [chloroplast] + FA 16:2(7Z,10Z) chain [chloroplast] + TG backbone [chloroplast]

112. SLIME reaction
   [GL0301] TG(16:0_16:1(7Z)_16:2(7Z,10Z)) [plastoglobuli] => FA 16:0 chain [chloroplast] + FA 16:1(7Z) chain [chloroplast] + FA 16:2(7Z,10Z) chain [chloroplast] + TG backbone [chloroplast]